Jol_et_al2012_Yeast_network_EFM_NET_analysis (tlubitz/parameter_balancing): Glycine and Serine Metabolism
Organism: an organism or community that the file does not name
4 reactions.
The model file names no subsystems; reactions are grouped by the subsystem or pathway that their identifiers have in BiGG, VMH, KEGG or MetaCyc, so a group may be only a fragment of its pathway.

1. Phosphoglycerate dehydrogenase (PGCD), EC 1.1.1.95
   3pg + nad <=> 3php + h + nadh  (cytoplasm)

2. Phosphoserine transaminase (PSERT), EC 2.6.1.52
   3php + glu-L <=> akg + pser-L  (cytoplasm)

3. Phosphoserine phosphatase (L-serine) (PSP_L), EC 3.1.3.3
   h2o + pser-L <=> pi + ser-L  (cytoplasm)

4. Glycine hydroxymethyltransferase, reversible (GHMT2r), EC 2.1.2.1
   ser-L + thf => gly + h2o + mlthf  (cytoplasm)